2702.194 (emmamglass/bacterialvaginosis_interactions), a genome-scale metabolic model of Gardnerella vaginalis: subsystems with one or two reactions
The model file names no subsystems; reactions are grouped by the subsystem or pathway that their identifiers have in BiGG, VMH, KEGG or MetaCyc, so a group may be only a fragment of its pathway.
Identifiers like now:GBF35_11770 are KEGG genes, often of other species, which seem to stand in for this genome's matching genes.

Cyanoamino acid metabolism
1. (R)-Prunasin beta-D-glucohydrolase, EC 3.2.1.118
   H2O + (R)-Prunasin <-> Mandelonitrile + ALPHA-D-GLUCOSE  (cytosol)
   Genes: now:GBF35_11770 or noa:BKM31_32915
2. amygdalin beta-glucosidase, EC 3.2.1.117
   (R)-Prunasin + ALPHA-D-GLUCOSE <-> (R)-Amygdalin + H2O  (cytosol)
   Genes: now:GBF35_11770 or noa:BKM31_32915

Phenylpropanoid biosynthesis
1. Beta-D-Glucosyl-2-Coumarinate Glucohydrolase, EC 3.2.1.21
   beta-D-Glucosyl-2-coumarinate + H2O <-> beta-D-Glucose + 2-Coumarinate  (cytosol)
   Genes: now:GBF35_11770 or noa:BKM31_32915

Ascorbate and aldarate metabolism
1. rxn07486, EC 2.7.1.69
   L-Ascorbate + Protein N-pros-phosphohistidine <-> L-Ascorbate 6-phosphate + Protein histidine  (cytosol)
   Genes: gvg:HMPREF0421_20893

Chloroalkane and chloroalkene degradation
1. cis-3-Chloro-2-propene-1-ol:NAD+ oxidoreductase, EC 1.1.1.1
   cis-3-Chloro-2-propene-1-ol + NAD <-> cis-3-Chloroallyl aldehyde + NADH + H+  (cytosol)
   Genes: gvg:HMPREF0421_20841 or gvg:HMPREF0421_21285
2. Reduced Ferredoxin:Acetylene Oxidoreductase (Atp-Hydrolysing), EC 1.18.6.1
   Ethyne + H2O + ATP + H+ + Reducedferredoxin <-> Ethylene + ADP + Phosphate + Oxidizedferredoxin  (cytosol)
   Genes: cyp:PCC8801_1785

Naphthalene degradation
1. Alcohol:Nad+ Oxidoreductase, EC 1.1.1.1
   (2-Naphthyl)methanol + NAD <-> 2-Naphthaldehyde + NADH + H+  (cytosol)
   Genes: gvg:HMPREF0421_20841 or gvg:HMPREF0421_21285
2. 1-Hydroxymethylnaphthalene:Nad+ Oxidoreductase, EC 1.1.1.1
   1-Naphthalenemethanol + NAD <-> 1-Naphthaldehyde + NADH + H+  (cytosol)
   Genes: gvg:HMPREF0421_20841 or gvg:HMPREF0421_21285

Fatty Acid Degradation
1. primary_alcohol:NAD+ oxidoreductase, EC 1.1.1.1, 1.1.1.71
   1-Alcohol + NAD <-> RCHO + NADH + H+  (cytosol)
   Genes: gvg:HMPREF0421_20841 or gvg:HMPREF0421_21285
2. Acetyl-Coa C-Acyltransferase, Putative / 3-Ketoacyl-Coa Thiolase, Putative, EC 2.3.1.9
   2 Acetyl-CoA <-> CoA + Acetoacetyl-CoA  (cytosol)
   Genes: gvg:HMPREF0421_21107

Retinol metabolism
1. Retinol Dehydrogenase, EC 1.1.1.1, 1.1.1.105
   Retinol + NAD <-> Retinal + NADH + H+  (cytosol)
   Genes: gvg:HMPREF0421_20841

ribose phosphorylation
1. D-Ribose Pyranase, EC 5.-.-.-, 5.4.99.-, 5.4.99.62
   Ribose <-> beta-D-Ribofuranose  (cytosol)
   Genes: gvg:HMPREF0421_20201

Glycosphingolipid biosynthesis - ganglio series
1. N-Acetyl-D-galactosaminyl-(N-acetylneuraminyl)-D-galactosyl-D- glucosylceramide N-acetylhexosaminohydrolase, EC 3.2.1.52
   GM2 + H2O <-> N-Acetyl-beta-D-galactosamine + GM3  (cytosol)
   Genes: vig:BKP57_05100 or gdj:Gdia_1396 or acel:acsn021_26320

superpathway of seleno-compound metabolism
1. O3-Acetyl-L-serine acetate-lyase (adding hydrogen sulfide), EC 2.5.1.47
   Selenide + O-Acetyl-L-serine <-> Selenocysteine + Acetate  (cytosol)
   Genes: gvg:HMPREF0421_21031 or pfla:Pflav_073950

Chlorocyclohexane and chlorobenzene degradation
1. Chloroacetic acid halidohydrolase, EC 3.8.1.2, 3.8.1.3
   Chloroacetic acid + H2O <-> Cl- + Glycolate + H+  (cytosol)
   Genes: gvg:HMPREF0421_20683

Citrate cycle (TCA cycle)
1. Fumarate Hydratase, EC 4.2.1.2
   L-Malate <-> H2O + Fumarate  (cytosol)
   Genes: ccv:CCV52592_0433
2. Complex_II, EC 1.3.5.1
   Q + Succinate <-> QH2 + Fumarate  (cytosol)
   Genes: gvg:HMPREF0421_20964 or gvg:HMPREF0421_20564

molybdenum cofactor biosynthesis
1. ATP:molybdopterin adenylyltransferase, EC 2.7.7.75
   Molybdopterin + ATP <-> 5'-O-{[({[(5aR,8R,9aR)-2-amino-4-oxo-6-sulfanyl-7-sulfido-3,5,5a,8,9a,10-hexahydro-4H-pyrano[3,2-g]pteridin-8-yl]methoxy}phosphinato)oxy]phosphinato}adenosine + PPi  (cytosol)
   Genes: bbay:A4V04_07180
2. Adenylyl-Molybdopterin:Molybdate Molybdate Transferase (Amp-Forming), EC 2.10.1.1
   Molybdate + 5'-O-{[({[(5aR,8R,9aR)-2-amino-4-oxo-6-sulfanyl-7-sulfido-3,5,5a,8,9a,10-hexahydro-4H-pyrano[3,2-g]pteridin-8-yl]methoxy}phosphinato)oxy]phosphinato}adenosine + H+ <-> Mo-molybdopterin + H2O + AMP  (cytosol)
   Genes: iva:Isova_2221 or aai:AARI_04680 or lxl:KDY119_02433

Aminoacyl-tRNA biosynthesis
1. Glu-Trna(Gln):L-Glutamine Amido-Ligase(Adp-Forming), EC 6.3.5.7
   Glu-tRNA(Gln) + H2O + ATP + L-Glutamine <-> Gln-tRNA(Gln) + ADP + Phosphate + L-Glutamate + H+  (cytosol)
   Genes: gvg:HMPREF0421_20063 or gvg:HMPREF0421_20064 or nac:AQV86_03005 or gvg:HMPREF0421_20065
2. Asp-tRNA(Asn):L-glutamine amido-ligase (ADP-forming), EC 6.3.5.6
   Asn-tRNA(Asn) + ADP + Phosphate + L-Glutamate + 2 H+ <-> Asp-tRNA(Asn) + H2O + ATP + L-Glutamine  (cytosol)
   Genes: gvg:HMPREF0421_20063 or gvg:HMPREF0421_20064 or nac:AQV86_03005 or gvg:HMPREF0421_20065

Limonene and pinene degradation
1. 4-isopropenyl-7-methyloxepan-2-one lactonohydrolase, EC 3.1.1.83
   (4S,7R)-4-Isopropenyl-7-methyl-2-oxo-oxepanone + H2O -> (3S)-6-Hydroxy-3-isopropenyl-heptanoate + H+  (cytosol)
   Genes: lmoi:VV02_08280

Caprolactam degradation
1. epsilon-Caprolactone lactonohydrolase, EC 3.1.1.-, 3.1.1.17
   2-Oxepanone + H2O -> 6-Hydroxyhexanoate + H+  (cytosol)
   Genes: lmoi:VV02_08280

lactose degradation II
1. 3-Ketolactose Hydrolase, EC 3.2.1.23
   3-Ketolactose + H2O <-> 3-Keto-beta-D-galactose + beta-D-Glucose  (cytosol)
   Genes: bbp:BBPR_0482 or alus:STSP2_02529 or gvg:HMPREF0421_20100 or lrs:PX52LOC_03356

Synthesis and degradation of ketone bodies
1. Hydroxymethylglutaryl Coa Synthase, Mitochondrial, EC 2.3.3.10, 4.1.3.5
   Acetoacetyl-CoA + H2O + Acetyl-CoA -> HMG-CoA + CoA + H+  (cytosol)
   Genes: gvg:HMPREF0421_21109

base-degraded thiamine salvage
1. 4-amino-5-aminomethyl-2-methylpyrimidine aminohydrolase, EC 3.5.99.2
   NH3 + Toxopyrimidine -> (4-amino-2-methylpyrimidin-5-yl)methanaminium + H2O + H+  (cytosol)
   Genes: gvg:HMPREF0421_21010

Butirosin and neomycin biosynthesis
1. FMN reductase, EC 1.5.1.-, 1.5.1.29, 1.5.1.38
   NADPH + FMN + H+ <-> FMNH2 + NADP  (cytosol)
   Genes: gvg:HMPREF0421_20229

enterobacterial common antigen biosynthesis
1. Udp-N-Acetyl-D-Glucosamine:Undecaprenyl-Phosphate N-Acetyl-D-Glucosamine Phosphotransferase, EC 2.7.8.33
   UDP-N-acetylglucosamine + Undecaprenylphosphate <-> Undecaprenyl diphospho N-acetyl-glucosamine + UMP  (cytosol)
   Genes: gvg:HMPREF0421_20944

Styrene degradation
1. Acrylamidase, EC 3.5.1.4
   Acrylamide + H2O -> Acrylate + NH3  (cytosol)
   Genes: vei:Veis_0353 or lagg:B0E33_10030

Tryptophan metabolism
1. Indole Acetamide Hydrolase, EC 3.5.1.4
   Indole-3-acetamide + H2O -> Indoleacetate + NH3  (cytosol)
   Genes: vei:Veis_0353 or lagg:B0E33_10030
2. Acetyl-CoA:aralkylamine N-acetyltransferase, EC 2.3.1.87
   Serotonin + Acetyl-CoA -> N-Acetylserotonin + CoA + H+  (cytosol)
   Genes: sff:FOB90_08355

Biotin metabolism
1. Biotin:CoA ligase (AMP-forming), EC 6.2.1.11, 6.3.4.10, 6.3.4.11
   BIOT + ATP -> Biotinyl-5-AMP + PPi  (cytosol)
   Genes: dga:DEGR_01000 or gvg:HMPREF0421_20364
2. Biotinyl-5'-AMP:apo-[carboxylase] ligase (AMP-forming), EC 6.3.4.10, 6.3.4.11, 6.3.4.15
   Apo-[carboxylase] + Biotinyl-5-AMP <-> AMP + 2 H+ + Holo-[carboxylase]  (cytosol)
   Genes: dga:DEGR_01000 or gvg:HMPREF0421_20364

Glutathione metabolism
1. Cytosol Aminopeptidase, EC 3.4.11.1, 3.4.11.2, 3.4.11.23
   R-S-Cysteinylglycine + H2O <-> R-S-Alanine + Glycine  (cytosol)
   Genes: gvg:HMPREF0421_21190
2. L-cysteinylglycine dipeptidase, EC 3.4.11.1, 3.4.11.2, 3.4.11.23
   Cys-Gly + H2O <-> Glycine + L-Cysteine  (cytosol)
   Genes: gvg:HMPREF0421_21190

Steroid hormone biosynthesis
1. Estrone 3-sulfate sulfohydrolase, EC 3.1.6.1, 3.1.6.2
   Estrone 3-sulfate + H2O -> Estrone + Sulfate + H+  (cytosol)
   Genes: vir:X953_15095

Biosynthesis of unsaturated fatty acids
1. rxn07573, EC 1.1.1.-
   3-Oxostearoyl-CoA + NADPH + H+ <-> 3-Hydroxystearoyl-CoA + NADP  (cytosol)
   Genes: gvh:HMPREF9231_0565

phenazine-1-carboxylate biosynthesis
1. (2S)-2-Amino-4-Deoxychorismate:L-Glutamate Aminotransferase, EC 2.6.1.86
   L-Glutamine + Chorismate <-> 2-amino-2-deoxyisochorismic acid + L-Glutamate  (cytosol)
   Genes: mste:MSTE_00260

Butanoate metabolism
1. 4-Hydroxybutanoate:NAD+ oxidoreductase, EC 1.1.1.61, 1.2.1.16
   4-Oxobutanoate + NADH + H+ <-> 4-Hydroxybutanoate + NAD  (cytosol)
   Genes: gvg:HMPREF0421_21009
2. butanal dehydrogenase, EC 1.2.1.10, 1.2.1.57, 1.2.1.87
   Butanal + NAD + CoA <-> Butyryl-CoA + NADH + H+  (cytosol)
   Genes: gvg:HMPREF0421_21285

Sulfur metabolism
1. alkanesulfonate, reduced-FMN:oxygen oxidoreductase, EC 1.14.14.5
   Alkanesulfonate + O2 + FMNH2 <-> H2O + FMN + Sulfite + RCHO  (cytosol)
   Genes: pam:PANA_1376

D-Alanine metabolism
1. ALAR, EC 5.1.1.1
   L-Alanine <-> D-Alanine  (cytosol)
   Genes: rrs:RoseRS_2559 or gvg:HMPREF0421_20911 or coa:DR71_1499
2. ALAALAr, EC 6.3.2.4
   ATP + 2 D-Alanine -> ADP + Phosphate + H+ + Ala-Ala  (cytosol)
   Genes: gvg:HMPREF0421_20313

Biosynthesis of ansamycins
1. 1-deoxy-1-imino-D-erythrose 4-phosphate synthase, EC 2.2.1.1
   Aminofructose 6-phosphate + ribose-5-phosphate <-> Iminoerythrose 4-phosphate + Sedoheptulose7-phosphate  (cytosol)
   Genes: gvg:HMPREF0421_20791

Histidine metabolism
1. 5-Amino-2-oxopentanoate:2-oxoglutarate aminotransferase, EC 2.6.1.9
   imidazole acetol-phosphate + L-Glutamate <-> L-histidinol-phosphate + 2-Oxoglutarate  (cytosol)
   Genes: gvg:HMPREF0421_21299

Inositol phosphate metabolism
1. 1D-myo-Inositol 1-phosphate phosphohydrolase, EC 3.1.3.25
   Inositol 1-phosphate + H2O -> L-Inositol + Phosphate  (cytosol)
   Genes: gvg:HMPREF0421_20796
2. 1D-myo-Inositol 4-phosphate phosphohydrolase, EC 3.1.3.25
   Inositol 4-phosphate + H2O -> Phosphate + L-Inositol  (cytosol)
   Genes: gvg:HMPREF0421_20796

S-methyl-5'-thioadenosine degradation III
1. S-Methyl-5'-Thioadenosine Amidohydrolase, EC 3.5.4.31
   H2O + H+ + 5-Methylthioadenosine <-> 5'-Deoxy-5'-methylthioinosine + NH3  (cytosol)
   Genes: ddl:Desdi_2652

Fatty acid elongation
1. Acetyl-Coa C-Acyltransferase, Putative / 3-Ketoacyl-Coa Thiolase, Putative, EC 2.3.1.16, 2.3.1.9
   Acetyl-CoA + Butyryl-CoA <-> 3-Oxohexanoyl-CoA + CoA  (cytosol)
   Genes: gvg:HMPREF0421_21107

cyanate degradation
1. Carbonic acid hydro-lyase, EC 4.2.1.1
   H+ + H2CO3 <-> H2O + CO2  (cytosol)
   Genes: gvg:HMPREF0421_20156 or cyj:Cyan7822_5776

hypotaurine degradation
1. rxn42436_c, EC 2.6.1.77
   Hypotaurine + Pyruvate <-> 2-sulfinoacetaldehyde + L-Alanine  (cytosol)
2. rxn44232_c
   2-sulfinoacetaldehyde + H2O <-> Acetaldehyde + Sulfite  (cytosol)

archaetidylserine and archaetidylethanolamine biosynthesis
1. rxn46348_c, EC 1.3.1.101
   8 NAD(P)+ + (2S)-2,3-bis{[(3R,7R,11R)-3,7,11,15-tetramethylhexadecyl]oxy}propyl phosphate <-> 2,3-Bis-O-(geranylgeranyl)glycerol 1-phosphate + 8 NADH-P-OR-NOP + 8 H+  (cytosol)
2. rxn45744_c
   16 Oxidized-ferredoxins + (2S)-2,3-bis{[(3R,7R,11R)-3,7,11,15-tetramethylhexadecyl]oxy}propyl phosphate <-> 16 H+ + 2,3-Bis-O-(geranylgeranyl)glycerol 1-phosphate + 16 Reduced-ferredoxins  (cytosol)

L-methionine biosynthesis IV (archaea)
1. rxn41427_c, EC 2.8.1.m
   2 Reduced-ferredoxins + 3 H+ + H2S + L-Aspartate4-semialdehyde <-> 2 Oxidized-ferredoxins + H2O + Homocysteine  (cytosol)

assimilatory sulfate reduction II
1. SULFITE-REDUCTASE-FERREDOXIN-RXN, EC 1.8.7.1
   3 H2O + H2S + 6 Oxidized-ferredoxins <-> 6 H+ + Sulfite + 6 Reduced-ferredoxins  (cytosol)

fructoselysine and psicoselysine degradation
1. rxn11510, EC 2.7.1.-, 2.7.1.218
   ATP + fructoselysine <-> Fructoselysine 6-phosphate + ADP + H+  (cytosol)
2. R08125, EC 3.5.-.-
   H2O + Fructoselysine 6-phosphate <-> L-Lysine + beta-D-Glucose 6-phosphate  (cytosol)

cellulose degradation I (cellulosome)
1. rxn46555_c
   3 H2O + Cellotetraose <-> 4 D-Glucose  (cytosol)

superpathway of phospholipid biosynthesis I (bacteria)
1. Rxnqt-4383.R, EC 2.3.1.15
   Glycerol-3-phosphate + strcoa <-> CoA + 1-octadecanoyl-sn-glycerol 3-phosphate  (cytosol)

pyoverdine I biosynthesis
1. RXN-11126
   2 N5-formyl-N5-hydroxy-L-ornithine + L-2,4-Diaminobutyrate + L-Glutamate + L-Lysine + L-Arginine + 2 L-Serine + L-Tyrosine + 2 L-Threonine <-> ferribactin + 12 H2O  (cytosol)
2. rxn42091_c
   11 ATP + L-Glutamate + L-Lysine + L-Arginine + 2 L-Serine + L-Tyrosine + 2 L-Threonine + L-2,4-Diaminobutyrate + 2 N5-formyl-N5-hydroxy-L-ornithine <-> H2O + 11 PPi + 11 AMP + 22 H+ + ferribactin  (cytosol)

poly(ribitol phosphate) wall teichoic acid biosynthesis I (B. subtilis)
1. Udp-N-Acetyl-D-Mannosamine:N-Acetyl-Beta-D-Glucosaminyldiphosphoundecaprenol Beta-1,4-N-Acetylmannosaminyltransferase, EC 2.4.1.187
   UDP-N-acetyl-D-mannosamine + Undecaprenyl diphospho N-acetyl-glucosamine <-> N-Acetyl-beta-D-mannosaminyl-1,4-N-acetyl-D- glucosaminyldiphosphoundecaprenol + UDP  (cytosol)

indole-3-acetate degradation
1. Anthranilate Hydroxylase, EC 1.14.12.1
   O2 + 3 H+ + Anthranilate + NADH-P-OR-NOP <-> CO2 + NH3 + Catechol + NAD(P)+  (cytosol)

Carotenoid biosynthesis
1. 4,4'-Diapophytoene:Fad Oxidoreductase, EC 1.3.8.2
   Dehydrosqualene -> 4,4'-Diaponeurosporene + 6 H+  (cytosol)
2. 4,4'-Diapophytoene:Fad Oxidoreductase, EC 1.3.8.o
   3 FADH2 + 4,4'-Diaponeurosporene -> 3 FAD + Dehydrosqualene  (cytosol)

L-proline biosynthesis II (from arginine)
1. Citrullinase, EC 3.5.1.20
   H2O + 2 H+ + Citrulline <-> CO2 + NH3 + Ornithine  (cytosol)

superpathway of ergosterol biosynthesis I
1. squalene synthase, EC 2.5.1.21
   2 Farnesyldiphosphate + NADH-P-OR-NOP <-> 2 PPi + H+ + Supraene + NAD(P)+  (cytosol)

iron reduction and absorption
1. RXN-9458.ce
   2 Fe2+ [extracellular] <-> 2 Fe2+ [cytosol]

hydrogen production I
1. bifurcating [FeFe] hydrogenase, EC 1.12.1.4
   NAD + 2 H2 + 2 Oxidized-ferredoxins <-> NADH + 3 H+ + 2 Reduced-ferredoxins  (cytosol)